AGORA2 Bifidobacterium longum subsp longum 44B: Glutamate metabolism
Organism: Bifidobacterium longum subsp longum 44B
9 reactions and 12 genes.

reaction | equation | compartment | EC | gene rule | PMID
GLUHL: D-Glutamate hydro-lyase (cyclizing) | D-Glutamate <=> 5-Oxo-D-proline + H2O | cytosol | - | HMPREF1312_RS05280 | -
GLUR: glutamate racemase | D-Glutamate <=> L-glutamate | cytosol | 5.1.1.3 | 1161743.3.1499.peg | -
ALATA_L: L-Alanine Transaminase | 2-Oxoglutarate + L-alanine <=> L-glutamate + Pyruvate | cytosol | 2.6.1.2 | 1161743.3.1926.peg | -
G1PT: ATP:L-glutamate 1-phosphotransferase | ATP + L-glutamate + H+ <=> ADP + L-Glutamyl 1-phosphate | cytosol | - | WP_007056049.1 or HMPREF1312_RS01150 | -
GLNS: Glutamine Synthetase | ATP + L-glutamate + Ammonium => ADP + L-glutamine + H+ + phosphate | cytosol | 6.3.1.2 | 1161743.3.11_18.peg or 1161743.3.423_18.peg | -
GLUOX: L-Glutamate:NADP+ oxidoreductase (transaminating) | 2 L-glutamate + NADP+ <=> 2-Oxoglutarate + L-glutamine + H+ + NADPH | cytosol | 1.4.1.13 | HMPREF1312_RS09540 and HMPREF1312_RS09535 | -
GLUDy: glutamate dehydrogenase (NADP) | L-glutamate + H2O + NADP+ <=> 2-Oxoglutarate + H+ + NADPH + Ammonium | cytosol | 1.4.1.4 | 1161743.3.320_8.peg | -
GLUSx: glutamate synthase (NADH2) | 2-Oxoglutarate + L-glutamine + H+ + NADH => 2 L-glutamate + NAD+ | cytosol | 1.4.1.13 | 1161743.3.185_1.peg or 1161743.3.186_2.peg | -
GLUDC: Glutamate Decarboxylase | L-glutamate + H+ => 4-Aminobutanoate + CO2 | cytosol | 4.1.1.15 | - | -